GCA_900537995.1 (dienerlab/2026_strain_course): glycolysis II (from fructose 6-phosphate)
Organism: an organism or community that the file does not name
40 reactions and 11 genes.

1. 2-phospho-D-glycerate hydro-lyase (phosphoenolpyruvate-forming) (rxn00459_c0), EC 4.2.1.11
   2-Phospho-D-glycerate <=> H2O + Phosphoenolpyruvate  (cytosol)
   Genes: LR027880_1_1225 or LR027880_1_3429

2. ATP:pyruvate 2-O-phosphotransferase (rxn00148_c0), EC 2.7.1.40
   H+ + ADP + Phosphoenolpyruvate => Pyruvate + ATP  (cytosol)
   Genes: LR027880_1_812

3. ATP:pyruvate,water phosphotransferase (rxn00147_c0), EC 2.7.9.2
   H2O + Pyruvate + ATP => Phosphate + 3 H+ + AMP + Phosphoenolpyruvate  (cytosol)

4. GTP:pyruvate 2-O-phosphotransferase (rxn00304_c0), EC 2.7.1.40
   H+ + Phosphoenolpyruvate + GDP => Pyruvate + GTP  (cytosol)
   Genes: LR027880_1_812

5. CTP:pyruvate 2-O-phosphotransferase (rxn00411_c0), EC 2.7.1.40
   H+ + Phosphoenolpyruvate + CDP => Pyruvate + CTP  (cytosol)
   Genes: LR027880_1_812

6. CTP:D-fructose-6-phosphate 1-phosphotransferase (rxn00554_c0), EC 2.7.1.11
   CTP + D-fructose-6-phosphate => H+ + CDP + D-fructose-1,6-bisphosphate  (cytosol)
   Genes: LR027880_1_1093 or LR027880_1_149

7. D-Fructose-1,6-bisphosphate 1-phosphohydrolase (rxn00549_c0), EC 3.1.3.11
   H2O + D-fructose-1,6-bisphosphate => Phosphate + D-fructose-6-phosphate  (cytosol)
   Genes: LR027880_1_2843

8. ATP:D-fructose-6-phosphate 1-phosphotransferase (rxn00545_c0), EC 2.7.1.11
   ATP + D-fructose-6-phosphate => H+ + ADP + D-fructose-1,6-bisphosphate  (cytosol)
   Genes: LR027880_1_1093 or LR027880_1_149

9. D-fructose-1,6-bisphosphate D-glyceraldehyde-3-phosphate-lyase (glycerone-phosphate-forming) (rxn00786_c0), EC 4.1.2.13
   D-fructose-1,6-bisphosphate <=> Glycerone-phosphate + Glyceraldehyde3-phosphate  (cytosol)
   Genes: LR027880_1_568

10. D-glyceraldehyde-3-phosphate aldose-ketose-isomerase (rxn00747_c0), EC 5.3.1.1
   Glyceraldehyde3-phosphate <=> Glycerone-phosphate  (cytosol)
   Genes: LR027880_1_1256

11. Sedoheptulose 1,7-bisphosphate D-glyceraldehyde-3-phosphate-lyase (rxn01334_c0), EC 4.1.2.13
   Sedoheptulose 1,7-bisphosphate <=> Glycerone-phosphate + D-Erythrose4-phosphate  (cytosol)
   Genes: LR027880_1_568

12. D-Fructose 1-phosphate D-glyceraldehyde-3-phosphate-lyase (rxn01870_c0), EC 4.1.2.13
   D-fructose-1-phosphate <=> Glycerone-phosphate + D-Glyceraldehyde  (cytosol)
   Genes: LR027880_1_568

13. beta-D-fructose-1,6-bisphosphate D-glyceraldehyde-3-phosphate-lyase (glycerone-phosphate-forming) (rxn15116_c0), EC 4.1.2.13
   1,6-di-O-phosphonato-beta-D-fructofuranose <=> Glycerone-phosphate + Glyceraldehyde3-phosphate  (cytosol)
   Genes: LR027880_1_568

14. D-Glyceraldehyde-3-phosphate:NAD+ oxidoreductase(phosphorylating) (rxn00781_c0), EC 1.2.1.12
   Phosphate + NAD + Glyceraldehyde3-phosphate <=> H+ + NADH + 1,3-Bisphospho-D-glycerate  (cytosol)
   Genes: LR027880_1_1254

15. ATP:3-phospho-D-glycerate 1-phosphotransferase (rxn01100_c0), EC 2.7.2.3
   ATP + 3-Phosphoglycerate <=> ADP + 1,3-Bisphospho-D-glycerate  (cytosol)
   Genes: LR027880_1_1255

16. 3-phospho-D-glycerate 1,2-phosphomutase (rxn01216_c0), EC 5.4.2.11
   H+ + 1,3-Bisphospho-D-glycerate => DPG  (cytosol)

17. 2,3-bisphospho-D-glycerate 2-phosphohydrolase (rxn01104_c0), EC 5.4.2.11
   H2O + DPG => Phosphate + 2 H+ + 3-Phosphoglycerate  (cytosol)

18. 2-Phospho-D-glycerate 2,3-phosphomutase (rxn01106_c0), EC 5.4.2.12
   2-Phospho-D-glycerate <=> 3-Phosphoglycerate  (cytosol)
   Genes: LR027880_1_1258

19. UTP:D-fructose-6-phosphate 1-phosphotransferase (rxn00556_c0), EC 2.7.1.11
   UTP + D-fructose-6-phosphate => H+ + UDP + D-fructose-1,6-bisphosphate  (cytosol)
   Genes: LR027880_1_1093 or LR027880_1_149

20. ITP:D-fructose-6-phosphate 1-phosphotransferase (rxn00557_c0), EC 2.7.1.11
   ITP + D-fructose-6-phosphate => H+ + IDP + D-fructose-1,6-bisphosphate  (cytosol)
   Genes: LR027880_1_1093 or LR027880_1_149

21. ITP:pyruvate 2-O-phosphotransferase (rxn00517_c0), EC 2.7.1.40
   H+ + Phosphoenolpyruvate + IDP => Pyruvate + ITP  (cytosol)
   Genes: LR027880_1_812

22. ITP:Sedoheptulose 7-phosphate 1-phosphotransferase (rxn01348_c0), EC 2.7.1.11
   ITP + Sedoheptulose7-phosphate => H+ + IDP + Sedoheptulose 1,7-bisphosphate  (cytosol)
   Genes: LR027880_1_1093 or LR027880_1_149

23. ITP:D-Tagatose 6-phosphate 1-phosphotransferase (rxn02317_c0), EC 2.7.1.11
   ITP + D-Tagatose 6-phosphate => H+ + IDP + D-Tagatose 1,6-biphosphate  (cytosol)
   Genes: LR027880_1_1093 or LR027880_1_149

24. ITP:D-fructose-6-phosphate 1-phosphotransferase (rxn15066_c0), EC 2.7.1.11
   ITP + 6-O-phosphonato-beta-D-fructofuranose => H+ + IDP + 1,6-di-O-phosphonato-beta-D-fructofuranose  (cytosol)
   Genes: LR027880_1_1093 or LR027880_1_149

25. beta-D-Fructose 1,6-bisphosphate 1-phosphohydrolase (rxn15494_c0), EC 3.1.3.11
   H2O + 1,6-di-O-phosphonato-beta-D-fructofuranose => Phosphate + 6-O-phosphonato-beta-D-fructofuranose  (cytosol)
   Genes: LR027880_1_2843

26. CTP:D-fructose-6-phosphate 1-phosphotransferase (rxn15063_c0), EC 2.7.1.11
   CTP + 6-O-phosphonato-beta-D-fructofuranose => H+ + CDP + 1,6-di-O-phosphonato-beta-D-fructofuranose  (cytosol)
   Genes: LR027880_1_1093 or LR027880_1_149

27. Fructose-bisphosphatase (rxn33589_c0), EC 3.1.3.11
   H2O + 1,6-di-O-phosphonato-beta-D-fructofuranose => Phosphate + D-fructose-6-phosphate  (cytosol)
   Genes: LR027880_1_2843

28. UTP:D-fructose-6-phosphate 1-phosphotransferase (rxn15065_c0), EC 2.7.1.11
   UTP + 6-O-phosphonato-beta-D-fructofuranose => H+ + UDP + 1,6-di-O-phosphonato-beta-D-fructofuranose  (cytosol)
   Genes: LR027880_1_1093 or LR027880_1_149

29. ATP:D-fructose-6-phosphate 1-phosphotransferase (rxn15493_c0), EC 2.7.1.11
   ATP + 6-O-phosphonato-beta-D-fructofuranose => H+ + ADP + 1,6-di-O-phosphonato-beta-D-fructofuranose  (cytosol)
   Genes: LR027880_1_1093 or LR027880_1_149

30. CTP:Sedoheptulose 7-phosphate 1-phosphotransferase (rxn01346_c0), EC 2.7.1.11
   CTP + Sedoheptulose7-phosphate => H+ + CDP + Sedoheptulose 1,7-bisphosphate  (cytosol)
   Genes: LR027880_1_1093 or LR027880_1_149

31. CTP:D-Tagatose 6-phosphate 1-phosphotransferase (rxn02315_c0), EC 2.7.1.11
   CTP + D-Tagatose 6-phosphate => H+ + CDP + D-Tagatose 1,6-biphosphate  (cytosol)
   Genes: LR027880_1_1093 or LR027880_1_149

32. UTP:pyruvate 2-O-phosphotransferase (rxn00460_c0), EC 2.7.1.40
   H+ + UDP + Phosphoenolpyruvate => Pyruvate + UTP  (cytosol)
   Genes: LR027880_1_812

33. UTP:Sedoheptulose 7-phosphate 1-phosphotransferase (rxn01347_c0), EC 2.7.1.11
   UTP + Sedoheptulose7-phosphate => H+ + UDP + Sedoheptulose 1,7-bisphosphate  (cytosol)
   Genes: LR027880_1_1093 or LR027880_1_149

34. UTP:D-Tagatose 6-phosphate 1-phosphotransferase (rxn02316_c0), EC 2.7.1.11
   UTP + D-Tagatose 6-phosphate => H+ + UDP + D-Tagatose 1,6-biphosphate  (cytosol)
   Genes: LR027880_1_1093 or LR027880_1_149

35. dATP:pyruvate 2-O-phosphotransferase (rxn00840_c0), EC 2.7.1.40
   H+ + Phosphoenolpyruvate + dADP => Pyruvate + dATP  (cytosol)
   Genes: LR027880_1_812

36. dGTP:pyruvate 2-O-phosphotransferase (rxn01354_c0), EC 2.7.1.40
   H+ + Phosphoenolpyruvate + dGDP => Pyruvate + dGTP  (cytosol)
   Genes: LR027880_1_812

37. NTP:pyruvate O2-phosphotransferase (rxn01667_c0), EC 2.7.1.40
   H+ + Phosphoenolpyruvate + NDP => Pyruvate + NTP  (cytosol)
   Genes: LR027880_1_812

38. ATP:Sedoheptulose 7-phosphate 1-phosphotransferase (rxn01343_c0), EC 2.7.1.11
   ATP + Sedoheptulose7-phosphate => H+ + ADP + Sedoheptulose 1,7-bisphosphate  (cytosol)
   Genes: LR027880_1_1093 or LR027880_1_149

39. ATP:D-tagatose-6-phosphate 1-phosphotransferase (rxn02314_c0), EC 2.7.1.11
   ATP + D-Tagatose 6-phosphate => H+ + ADP + D-Tagatose 1,6-biphosphate  (cytosol)
   Genes: LR027880_1_1093 or LR027880_1_149

40. 3-Phospho-D-erythronate hydro-lyase (rxn02936_c0), EC 4.2.1.11
   3-Phospho-D-erythronate <=> H2O + Phosphoenol-4-deoxy-3-tetrulosonate  (cytosol)
   Genes: LR027880_1_1225 or LR027880_1_3429